KBase model GCF_000224085.1: Exchange and demand reactions
Organism: Allomuricauda ruestringensis DSM 13258
74 reactions.

Boundary reactions, extracellular space, leaves the system: CO2; Gly-Gln; Deoxyuridine; Succinate; L-Alanine; Vitamin B12r; Fumarate; Gly-Tyr; gly-pro-L; Deoxycytidine; Gly-Phe; Glycine; GLCN; ala-L-asp-L; Gly-Cys; ala-L-glu-L; Gly-Leu; D-Alanine; Nitrate; L-Isoleucine; Hg2+; gly-glu-L; Cytidine; Deoxyadenosine; met-L-ala-L; Nicotinamide ribonucleotide; gly-asn-L; Nitrite; Ubiquinone-8; Ala-His; Adenosine; Deoxyinosine; Deoxyguanosine; Uridine; Gly-Met; Xylose; Thymidine; L-Leucine; Cys-Gly; Ubiquinol-8; ala-L-Thr-L; L-Valine; Ala-Gln; Cd2+; Cbl; L-alanylglycine; Inosine; Glycerol; Ala-Leu; L-Glutamate; gly-asp-L; PPi; Vitamin B12; Pb.

Boundary reactions, extracellular space, both ways: Fe2+; Co2+; Mg; Zn2+; Mn2+; Cl-; fe3; D-Glucose; NH3; Na+; Phosphate; Ca2+; K+; O2; H+; H2O; Cu2+; Sulfate.

Boundary reactions, cytosol, leaves the system: glycogen(n-1); Biomass.